# De Novo Triacylglycerol Biosynthesis TG(18:0/18:1(11Z)/18:1(9Z)) (SMP0074572, PW075588)

Organism: Bos taurus
Category: Metabolic

## Summary
A triglyceride (TG, triacylglycerol, TAG, or triacylglyceride) is an ester derived from glycerol and three fatty acids. Triglycerides are the main constituents of body fat in humans and other animals, as well as vegetable fat. They are also present in the blood to enable the bidirectional transference of adipose fat and blood glucose from the liver, and are a major component of human skin oils (Wikipedia). De novo biosynthesis of triglycerides is also known as the phosphatidic acid pathway, and it is mainly associated with the liver and adipose tissue. All membrane-localized enzymes are coloured dark green in the image. First, dihydroxyacetone phosphate (or glycerone phosphate) from glycolysis is used by the cytosolic enzyme glycerol-3-phosphate dehydrogenase [NAD(+)] to synthesize sn-glycerol 3-phosphate. Second, the mitochondrial outer membrane enzyme glycerol-3-phosphate acyltransferase esterifies an acyl-group to the sn-1 position of sn-glycerol 3-phosphate to form 1-acyl-sn-glycerol 3-phosphate (lysophosphatidic acid or LPA). The next three steps are localized to the endoplasmic reticulum membrane. The enzyme 1-acyl-sn-glycerol-3-phosphate acyltransferase converts LPA into phosphatidic acid (1,2-diacyl-sn-glycerol 3-phosphate) by esterifying an acyl-group to the sn-2 position of the glycerol backbone. Next, magnesium-dependent phosphatidate phosphatase catalyzes the conversion of phosphatidic acid into diacylglycerol. Last, the enzyme diacylglycerol O-acyltransferase synthesizes triacylglycerol from diacylglycerol and a fatty acyl-CoA.

## Steps
1. NADH + Dihydroxyacetone phosphate + Hydrogen Ion => NAD + Glycerol 3-phosphate; catalysed by Glycerol-3-phosphate dehydrogenase [NAD(+)], cytoplasmic (GPD1)
2. Stearoyl-CoA + Glycerol 3-phosphate => Coenzyme A + LPA(18:0/0:0); catalysed by Dihydroxyacetone phosphate acyltransferase (GNPAT)
3. Transport: LPA(18:0/0:0) [Mitochondrial Outer Membrane] => LPA(18:0/0:0) [Endoplasmic Reticulum Membrane]
4. LPA(18:0/0:0) + cis-Vaccenoyl-CoA => Coenzyme A + PA(18:0/18:1(11Z)); catalysed by 1-acyl-sn-glycerol-3-phosphate acyltransferase alpha (AGPAT1)
5. Water + PA(18:0/18:1(11Z)) => DG(18:0/18:1(11Z)/0:0) + Phosphate; catalysed by Lipin 1 (LPIN1)
6. DG(18:0/18:1(11Z)/0:0) + Oleoyl-CoA => Coenzyme A + TG(18:0/18:1(11Z)/18:1(9Z)); catalysed by Diacylglycerol O-acyltransferase 1 (DGAT1)

## Linked pathways
Glycolysis via Dihydroxyacetone phosphate

## Proteins
Glycerol-3-phosphate dehydrogenase [NAD(+)], cytoplasmic (GPD1, Q5EA88); Dihydroxyacetone phosphate acyltransferase (GNPAT, A4IF87); Lipin 1 (LPIN1, E1BPE8); Diacylglycerol O-acyltransferase 1 (DGAT1, Q8MK44); 1-acyl-sn-glycerol-3-phosphate acyltransferase alpha (AGPAT1, Q95JH2)

## Metabolites
Coenzyme A; DG(18:0/18:1(11Z)/0:0); Dihydroxyacetone phosphate; Glycerol 3-phosphate; Hydrogen Ion; LPA(18:0/0:0); NAD; NADH; Oleoyl-CoA; PA(18:0/18:1(11Z)); Phosphate; Stearoyl-CoA; TG(18:0/18:1(11Z)/18:1(9Z)); Water; cis-Vaccenoyl-CoA